One subsystem of Acidaminococcus fermentans DSM 20731 (complicatedZ/CGP), a genome-scale metabolic model of Acidaminococcus fermentans DSM 20731: 24 reactions and 12 genes.
The model file names no subsystems; reactions are grouped by the subsystem or pathway that their identifiers have in BiGG, VMH, KEGG or MetaCyc, so a group may be only a fragment of its pathway.

- 7,8-Dihydrofolate + NADP+ -> Folate + NADPH in the cytosol. dihydrofolate reductase (EC 1.5.1.3), encoded by DJ41_RS07645.
- Folate + NADPH -> 7,8-Dihydrofolate + NADP+ in the cytosol. dihydrofolate reductase (EC 1.5.1.3), encoded by DJ41_RS07645.
- 7,8-Dihydrofolate + H+ + NADPH -> NADP+ + 5,6,7,8-Tetrahydrofolate in the cytosol. Dihydrofolate Reductase (EC 1.5.1.3), encoded by 591001.3.1198_16.peg.
- N2-Formyl-N1-(5-phospho-D-ribosyl)glycinamide + 2 H+ + 5,6,7,8-Tetrahydrofolate -> N1-(5-Phospho-D-ribosyl)glycinamide + H2O + 5,10-Methenyltetrahydrofolate in the cytosol. rxn03005, encoded by WP_004640126.1 or HMPREF0015_RS11695.
- N1-(5-Phospho-D-ribosyl)glycinamide + H2O + 5,10-Methenyltetrahydrofolate -> N2-Formyl-N1-(5-phospho-D-ribosyl)glycinamide + 2 H+ + 5,6,7,8-Tetrahydrofolate in the cytosol. rxn03005, encoded by WP_004640126.1 or HMPREF0015_RS11695.
- NADP+ + 5,6,7,8-Tetrahydrofolate -> 7,8-Dihydrofolate + H+ + NADPH in the cytosol. Dihydrofolate Reductase (EC 1.5.1.3), encoded by 591001.3.1198_16.peg.
- 7,8-Dihydrofolate + NAD+ -> Folate + NADH in the cytosol. Dihydrofolate:NAD+ Oxidoreductase (EC 1.5.1.3), encoded by WP_019660663.1.
- Folate + NADH -> 7,8-Dihydrofolate + NAD+ in the cytosol. Dihydrofolate:NAD+ Oxidoreductase (EC 1.5.1.3), encoded by WP_019660663.1.
- H+ + N-Formyl-L-glutamate + 5,6,7,8-Tetrahydrofolate -> 5-formyltetrahydrofolate(2-) + L-glutamate in the cytosol. 5-Formyltetrahydrofolate:L-glutamate N-formiminotransferase, encoded by HMPREF0015_RS00895 or WP_004637290.1.
- 5-formyltetrahydrofolate(2-) + H+ -> H2O + 5,10-Methenyltetrahydrofolate in the cytosol. aminomethyltransferase, encoded by g.2555.peg.560.
- H2O + 5,10-Methenyltetrahydrofolate -> 5-formyltetrahydrofolate(2-) + H+ in the cytosol. aminomethyltransferase, encoded by g.2555.peg.560.
- 5-formyltetrahydrofolate(2-) + L-glutamate -> H+ + N-Formyl-L-glutamate + 5,6,7,8-Tetrahydrofolate in the cytosol. 5-Formyltetrahydrofolate:L-glutamate N-formiminotransferase, encoded by HMPREF0015_RS00895 or WP_004637290.1.
- 5,10-Methenyltetrahydrofolate + Ammonium -> 5-Formiminotetrahydrofolate + 2 H+ in the cytosol. Formiminotetrahydrofolate Cyclodeaminase (Ec 4.3.1.4) (EC 3.2.1.18), encoded by g.2555.peg.1396.
- 5-Formiminotetrahydrofolate + 2 H+ -> 5,10-Methenyltetrahydrofolate + Ammonium in the cytosol. Formiminotetrahydrofolate Cyclodeaminase (Ec 4.3.1.4) (EC 3.2.1.18), encoded by g.2555.peg.1396.
- 5,10-Methenyltetrahydrofolate + NADPH -> 5,10-Methylenetetrahydrofolate + NADP+ in the cytosol. Methylenetetrahydrofolate Dehydrogenase (NADP) (EC 1.5.1.5), encoded by g.2555.peg.236 and g.2555.peg.236.
- 2 H+ + 5,10-Methylenetetrahydrofolate + NADPH -> 5-Methyltetrahydrofolate + NADP+ in the cytosol. methylenetetrahydrofolate reductase NADPH2 (EC 1.5.1.20), encoded by g.2555.peg.808.
- 5-Methyltetrahydrofolate + NADP+ -> 2 H+ + 5,10-Methylenetetrahydrofolate + NADPH in the cytosol. methylenetetrahydrofolate reductase NADPH2 (EC 1.5.1.20), encoded by g.2555.peg.808.
- 5,10-Methylenetetrahydrofolate + NADP+ -> 5,10-Methenyltetrahydrofolate + NADPH in the cytosol. Methylenetetrahydrofolate Dehydrogenase (NADP) (EC 1.5.1.5), encoded by g.2555.peg.236 and g.2555.peg.236.
- H2O + 5,10-Methenyltetrahydrofolate -> 10-Formyltetrahydrofolate + H+ in the cytosol. Methenyltetrahydrofolate Cyclohydrolase (EC 3.5.4.9), encoded by g.2555.peg.1449 or (g.2555.peg.236 and g.2555.peg.236).
- 10-Formyltetrahydrofolate + H+ -> H2O + 5,10-Methenyltetrahydrofolate in the cytosol. Methenyltetrahydrofolate Cyclohydrolase (EC 3.5.4.9), encoded by g.2555.peg.1449 or (g.2555.peg.236 and g.2555.peg.236).
- 5,10-Methenyltetrahydrofolate + NADH -> 5,10-Methylenetetrahydrofolate + NAD+ in the cytosol. Methylenetetrahydrofolate Dehydrogenase (NAD) (EC 1.5.1.5), no gene assigned.
- 5,10-Methylenetetrahydrofolate + NAD+ -> 5,10-Methenyltetrahydrofolate + NADH in the cytosol. Methylenetetrahydrofolate Dehydrogenase (NAD) (EC 1.5.1.5), no gene assigned.
- 2 H+ + 5,10-Methylenetetrahydrofolate + NADH -> 5-Methyltetrahydrofolate + NAD+ in the cytosol. 5-Methyltetrahydrofolate:NAD+ Oxidoreductase / Ec:1.5.1.20, no gene assigned.
- 5-Methyltetrahydrofolate + NAD+ -> 2 H+ + 5,10-Methylenetetrahydrofolate + NADH in the cytosol. 5-Methyltetrahydrofolate:NAD+ Oxidoreductase / Ec:1.5.1.20, no gene assigned.

Genes: DJ41_RS07645, WP_004640126.1, HMPREF0015_RS11695, 591001.3.1198_16.peg, g.2555.peg.808, g.2555.peg.560, g.2555.peg.1396, g.2555.peg.236, g.2555.peg.1449, WP_019660663.1, HMPREF0015_RS00895, WP_004637290.1

Subsystem: One carbon pool by folate